One subsystem of GCA_900106755.1 (dienerlab/2026_strain_course), a genome-scale metabolic model of an organism or community that the file does not name: 3 reactions and 8 genes.

reaction | equation | compartment | EC | gene rule | PMID
L-fucose aldose-ketose-isomerase | L-Fucose <-> L-Fuculose | cytosol | 5.3.1.25 | FNNN01000005_1_35 | -
ATP:L-fuculose 1-phosphotransferase | ATP + L-Fuculose -> H+ + ADP + L-Fuculose1-phosphate | cytosol | 2.7.1.51 | FNNN01000005_1_33 or FNNN01000021_1_78 or FNNN01000039_1_10 or FNNN01000042_1_16 | -
L-Fuculose-1-phosphate lactaldehyde-lyase | L-Fuculose1-phosphate <-> Glycerone-phosphate + L-Lactaldehyde | cytosol | 4.1.2.17 | FNNN01000005_1_31 or FNNN01000005_1_34 or FNNN01000009_1_101 | -

Subsystem: fucose degradation